2-Oxocarboxylic acid metabolism - Streptococcus pyogenes M1 476 (serotype M1)
KEGG pathway spym01210
Organism: Streptococcus pyogenes M1 476 (serotype M1) (Prokaryotes > Bacteria > Bacilli > Streptococcus)
Projected from a reference pathway through KEGG orthologs, so not all of it need apply to this organism.
Only part of this genome's gene assignments is listed here.
Class: Pathway map

2-Oxocarboxylic acids, also called 2-oxo acids and alpha-keto acids, are the most elementary set of metabolites that includes pyruvate (2-oxopropanoate), 2-oxobutanoate, oxaloacetate (2-oxosuccinate) and 2-oxoglutarate. This diagram illustrates the architecture of chain extension and modification reaction modules for 2-oxocarboxylic acids. The chain extension module RM001 is a tricarboxylic pathway where acetyl-CoA derived carbon is used to extend the chain length by one. The chain modification modules RM002 (including RM032) and RM033, together with a reductive amination step (RC00006 or RC00036), generate basic and branched-chain amino acids, respectively. The modification module RM030 is used in the biosynthesis of glucosinolates, a class of plant secondary metabolites, for conversion to oxime followed by addition of thio-glucose moiety. Furthermore, the chain extension from 2-oxoadipate to 2-oxosuberate is followed by coenzyme B biosynthesis in methonogenic archaea.

Reactions
* 3-Methyl-2-oxobutanoic acid <=> L-Valine. L-Valine + 2-Oxoglutarate <=> 3-Methyl-2-oxobutanoic acid + L-Glutamate (R01214, EC 2.6.1.42). Catalysed by branched-chain amino acid aminotransferase: bcaT (M1GAS476_0776).
* (S)-3-Methyl-2-oxopentanoic acid <=> L-Isoleucine. L-Isoleucine + 2-Oxoglutarate <=> (S)-3-Methyl-2-oxopentanoic acid + L-Glutamate (R02199, EC 2.6.1.42). Catalysed by branched-chain amino acid aminotransferase: bcaT.
* 2-Oxoglutarate <=> L-Glutamate. L-Alanine + 2-Oxoglutarate <=> Pyruvate + L-Glutamate (R00258, EC 2.6.1.2). Catalysed by alanine-synthesizing transaminase: M1GAS476_1591.
* 2-Oxoglutarate => Succinyl-CoA. 2-Oxoglutarate + CoA + NAD+ <=> Succinyl-CoA + CO2 + NADH + H+ (R08549, EC 1.2.1.105). Catalysed by dihydrolipoyl dehydrogenase: acoL (M1GAS476_0818).
* 2-Oxoadipate => Glutaryl-CoA. 2-Oxoadipate + CoA + NAD+ <=> Glutaryl-CoA + CO2 + NADH + H+ (R01933, EC 1.2.1.-). Catalysed by dihydrolipoyl dehydrogenase: acoL.
* Pyruvate => Acetyl-CoA. Pyruvate + CoA + NAD+ <=> Acetyl-CoA + CO2 + NADH + H+ (R00209, EC 1.2.1.104). Catalysed by pyruvate dehydrogenase E1 component subunit alpha: acoA (M1GAS476_0814); pyruvate dehydrogenase E1 component subunit beta: acoB (M1GAS476_0815); dihydrolipoyl dehydrogenase: acoL; pyruvate dehydrogenase E2 component (dihydrolipoyllysine-residue acetyltransferase): acoC (M1GAS476_0817).
* 3-Methyl-2-oxobutanoic acid => 2-Methylpropanoyl-CoA. 3-Methyl-2-oxobutanoic acid + CoA + NAD+ <=> 2-Methylpropanoyl-CoA + CO2 + NADH + H+ (R01210, EC 1.2.1.25). Catalysed by dihydrolipoyl dehydrogenase: acoL.
* 2-Oxobutanoate <=> (S)-2-Aminobutanoate. (S)-2-Aminobutanoate + 2-Oxoglutarate <=> 2-Oxobutanoate + L-Glutamate (R10991, EC 2.6.1.42). Catalysed by branched-chain amino acid aminotransferase: bcaT.
* (S)-3-Methyl-2-oxopentanoic acid => (S)-2-Methylbutanoyl-CoA. (S)-3-Methyl-2-oxopentanoic acid + CoA + NAD+ <=> (S)-2-Methylbutanoyl-CoA + CO2 + NADH + H+ (R03171, EC 1.2.1.25). Catalysed by dihydrolipoyl dehydrogenase: acoL.
* 4-Methyl-2-oxopentanoate <=> L-Leucine. L-Leucine + 2-Oxoglutarate <=> 4-Methyl-2-oxopentanoate + L-Glutamate (R01090, EC 2.6.1.42). Catalysed by branched-chain amino acid aminotransferase: bcaT.
* 4-Methyl-2-oxopentanoate => 3-Methylbutanoyl-CoA. 4-Methyl-2-oxopentanoate + CoA + NAD+ <=> 3-Methylbutanoyl-CoA + CO2 + NADH + H+ (R01651, EC 1.2.1.25). Catalysed by dihydrolipoyl dehydrogenase: acoL.
* Links 2-Oxo-5-methylthiopentanoic acid and Homomethionine. 2-Oxo-5-methylthiopentanoic acid + L-Amino acid <=> Homomethionine + 2-Oxo acid (R08622, EC 2.6.1.-). Catalysed by branched-chain amino acid aminotransferase: bcaT.
* Links 2-Oxo-6-methylthiohexanoic acid and Dihomomethionine. 2-Oxo-6-methylthiohexanoic acid + L-Amino acid <=> Dihomomethionine + 2-Oxo acid (R08626, EC 2.6.1.-). Catalysed by branched-chain amino acid aminotransferase: bcaT.

Modules complete in this genome
* Pyruvate oxidation, pyruvate => acetyl-CoA (M00307)

Related pathways
* Citrate cycle (TCA cycle); Arginine biosynthesis; Alanine, aspartate and glutamate metabolism; Glycine, serine and threonine metabolism; Cysteine and methionine metabolism; Valine, leucine and isoleucine biosynthesis; Lysine degradation; Pyruvate metabolism; Propanoate metabolism; Methane metabolism
